Transport, Inner Membrane in Escherichia coli str. K-12 substr. MG1655 (part 2 of 2)
Subsystem of mannoseanaerobicNO3 (SBRG/MetPath), a genome-scale metabolic model of Escherichia coli str. K-12 substr. MG1655. It holds 332 reactions and 248 genes.

173. Inosine transport in via proton symport (periplasm)
   H+ [periplasm] + Inosine [periplasm] -> H+ [cytosol] + Inosine [cytosol]
   Genes: nupG [b2964]

174. Inosine transport in via proton symport (periplasm)
   H+ [periplasm] + Inosine [periplasm] <-> H+ [cytosol] + Inosine [cytosol]
   Genes: xapB [b2406]

175. Isethionate transport via ABC system (periplasm)
   ATP [cytosol] + H2O [cytosol] + Isethionic acid [periplasm] -> ADP [cytosol] + H+ [cytosol] + Isethionic acid [cytosol] + Phosphate [cytosol]
   Genes: (tauA [b0365] and tauB [b0366] and tauC [b0367]) or (ssuA [b0936] and ssuB [b0933] and ssuC [b0934])

176. KDO(2)-lipid IV A transport via ABC system (periplasm)
   ATP [cytosol] + H2O [cytosol] + KDO(2)-lipid IV(A) [cytosol] -> ADP [cytosol] + H+ [cytosol] + Phosphate [cytosol] + KDO(2)-lipid IV(A) [periplasm]
   Genes: msbA [b0914]

177. L-lactate reversible transport via proton symport (periplasm)
   H+ [periplasm] + L-Lactate [periplasm] <-> H+ [cytosol] + L-Lactate [cytosol]
   Genes: lldP [b3603] or glcA [b2975]

178. L-alanyl-D-glutamate transport in via proton symport (periplasm)
   L-alanine-D-glutamate [periplasm] + H+ [periplasm] -> L-alanine-D-glutamate [cytosol] + H+ [cytosol]
   Genes: dtpA [b1634] or dtpB [b3496] or dtpC [b4130] or dtpD [b0709]

179. L-alanyl-L-glutamate transport in via proton symport (periplasm)
   L-alanine-L-glutamate [periplasm] + H+ [periplasm] -> L-alanine-L-glutamate [cytosol] + H+ [cytosol]
   Genes: dtpA [b1634] or dtpB [b3496] or dtpC [b4130] or dtpD [b0709]

180. L-leucine transport via ABC system (periplasm)
   ATP [cytosol] + H2O [cytosol] + L-Leucine [periplasm] -> ADP [cytosol] + H+ [cytosol] + L-Leucine [cytosol] + Phosphate [cytosol]
   Genes: (livF [b3454] and livG [b3455] and livH [b3457] and livJ [b3460] and livM [b3456]) or (livF [b3454] and livG [b3455] and livH [b3457] and livK [b3458] and livM [b3456])

181. L-leucine reversible transport via proton symport (periplasm)
   H+ [periplasm] + L-Leucine [periplasm] <-> H+ [cytosol] + L-Leucine [cytosol]
   Genes: brnQ [b0401]

182. Lipoate transport via proton symport (periplasm)
   H+ [periplasm] + Lipoate [periplasm] -> H+ [cytosol] + Lipoate [cytosol]

183. L-Lyxose transport via proton symport (periplasm)
   H+ [periplasm] + L-Lyxose [periplasm] -> H+ [cytosol] + L-Lyxose [cytosol]
   Genes: rhaT [b3907]

184. D-Malate transport via proton symport (2 H) (periplasm)
   2 H+ [periplasm] + D-Malate [periplasm] -> 2 H+ [cytosol] + D-Malate [cytosol]
   Genes: dctA [b3528]

185. Maltohexaose transport via ABC system (periplasm)
   ATP [cytosol] + H2O [cytosol] + Maltohexaose [periplasm] -> ADP [cytosol] + H+ [cytosol] + Maltohexaose [cytosol] + Phosphate [cytosol]
   Genes: malE [b4034] and malF [b4033] and malG [b4032] and malK [b4035]

186. Maltopentaose transport via ABC system (periplasm)
   ATP [cytosol] + H2O [cytosol] + Maltopentaose [periplasm] -> ADP [cytosol] + H+ [cytosol] + Maltopentaose [cytosol] + Phosphate [cytosol]
   Genes: malE [b4034] and malF [b4033] and malG [b4032] and malK [b4035]

187. Maltotriose transport via ABC system (periplasm), EC 3.6.3
   ATP [cytosol] + H2O [cytosol] + Maltotriose [periplasm] -> ADP [cytosol] + H+ [cytosol] + Maltotriose [cytosol] + Phosphate [cytosol]
   Genes: malE [b4034] and malF [b4033] and malG [b4032] and malK [b4035]

188. Maltotetraose transport via ABC system (periplasm), EC 3.6.3
   ATP [cytosol] + H2O [cytosol] + Maltotetraose [periplasm] -> ADP [cytosol] + H+ [cytosol] + Maltotetraose [cytosol] + Phosphate [cytosol]
   Genes: malE [b4034] and malF [b4033] and malG [b4032] and malK [b4035]

189. Maltose transport via ABC system (periplasm), EC 3.6.3.19
   ATP [cytosol] + H2O [cytosol] + Maltose [periplasm] -> ADP [cytosol] + H+ [cytosol] + Maltose [cytosol] + Phosphate [cytosol]
   Genes: malE [b4034] and malF [b4033] and malG [b4032] and malK [b4035]

190. Maltose transport via PEP:Pyr PTS (periplasm)
   Phosphoenolpyruvate [cytosol] + Maltose [periplasm] -> Maltose 6'-phosphate [cytosol] + Pyruvate [cytosol]
   Genes: crr [b2417] and malX [b1621] and ptsH [b2415] and ptsI [b2416]

191. Mannose-6-phosphate transport via phosphate antiport (periplasm)
   2 Phosphate [cytosol] + D-Mannose 6-phosphate [periplasm] -> D-Mannose 6-phosphate [cytosol] + 2 Phosphate [periplasm]
   Genes: uhpT [b3666]

192. 2-O-alpha-mannosyl-D-glycerate transport via PEP:Pyr PTS (periplasm)
   Phosphoenolpyruvate [cytosol] + 2(alpha-D-Mannosyl)-D-glycerate [periplasm] -> 2(alpha-D-Mannosyl-6-phosphate)-D-glycerate [cytosol] + Pyruvate [cytosol]
   Genes: mngA [b0731] and ptsH [b2415] and ptsI [b2416]

193. D-mannose transport via PEP:Pyr PTS (periplasm)
   Phosphoenolpyruvate [cytosol] + D-Mannose [periplasm] -> D-Mannose 6-phosphate [cytosol] + Pyruvate [cytosol]
   Genes: manX [b1817] and manY [b1818] and manZ [b1819] and ptsH [b2415] and ptsI [b2416]

194. Methanol reversible transport via diffusion (periplasm)
   Methanol [periplasm] <-> Methanol [cytosol]
   Genes: none (spontaneous)

195. D-methionine transport via ABC system (periplasm)
   ATP [cytosol] + H2O [cytosol] + D-Methionine [periplasm] -> ADP [cytosol] + H+ [cytosol] + D-Methionine [cytosol] + Phosphate [cytosol]
   Genes: metI [b0198] and metN [b0199] and metQ [b0197]

196. L-methionine S-oxide transport via ABC system (periplasm)
   ATP [cytosol] + H2O [cytosol] + L-Methionine Sulfoxide [periplasm] -> ADP [cytosol] + H+ [cytosol] + L-Methionine Sulfoxide [cytosol] + Phosphate [cytosol]

197. L-methionine R-oxide transport via ABC system (periplasm)
   ATP [cytosol] + H2O [cytosol] + L-methionine-R-sulfoxide [periplasm] -> ADP [cytosol] + H+ [cytosol] + L-methionine-R-sulfoxide [cytosol] + Phosphate [cytosol]

198. L-methionine transport via ABC system (periplasm)
   ATP [cytosol] + H2O [cytosol] + L-Methionine [periplasm] -> ADP [cytosol] + H+ [cytosol] + L-Methionine [cytosol] + Phosphate [cytosol]
   Genes: metI [b0198] and metN [b0199] and metQ [b0197]

199. S-methylmethionine permease (periplasm)
   H+ [periplasm] + S-Methyl-L-methionine [periplasm] -> H+ [cytosol] + S-Methyl-L-methionine [cytosol]
   Genes: mmuP [b0260]

200. Mannitol transport via PEP:Pyr PTS (periplasm)
   Phosphoenolpyruvate [cytosol] + D-Mannitol [periplasm] -> D-Mannitol 1-phosphate [cytosol] + Pyruvate [cytosol]
   Genes: mtlA [b3599] and ptsH [b2415] and ptsI [b2416]

201. Manganese (Mn+2) transport in via proton symport (periplasm)
   H+ [periplasm] + Mn2+ [periplasm] -> H+ [cytosol] + Mn2+ [cytosol]
   Genes: mntH [b2392]

202. Methanesulfonate transport via ABC system (periplasm)
   ATP [cytosol] + H2O [cytosol] + Methanesulfonate [periplasm] -> ADP [cytosol] + H+ [cytosol] + Methanesulfonate [cytosol] + Phosphate [cytosol]
   Genes: ssuA [b0936] and ssuB [b0933] and ssuC [b0934]

203. Nicotinic acid uptake (periplasm)
   Nicotinate [periplasm] -> Nicotinate [cytosol]

204. NMN permease (periplasm)
   NMN [periplasm] -> NMN [cytosol]
   Genes: pnuC [b0751]

205. NMN transport via NMN glycohydrolase (periplasm), EC 3.2.2.14
   H2O [cytosol] + NMN [periplasm] -> H+ [cytosol] + Nicotinamide [cytosol] + Alpha-D-Ribose 5-phosphate [cytosol]

206. Orotate transport via proton symport (2 H) (periplasm)
   2 H+ [periplasm] + Orotate [periplasm] -> 2 H+ [cytosol] + Orotate [cytosol]
   Genes: dctA [b3528]

207. Phosphatidate transport via ABC system (n-C12:0, periplasm)
   ATP [cytosol] + H2O [cytosol] + 1,2-didodecanoyl-sn-glycerol 3-phosphate [cytosol] -> ADP [cytosol] + H+ [cytosol] + Phosphate [cytosol] + 1,2-didodecanoyl-sn-glycerol 3-phosphate [periplasm]
   Genes: msbA [b0914]

208. Phosphatidate transport via ABC system (n-C14:0, periplasm)
   ATP [cytosol] + H2O [cytosol] + 1,2-ditetradecanoyl-sn-glycerol 3-phosphate [cytosol] -> ADP [cytosol] + H+ [cytosol] + Phosphate [cytosol] + 1,2-ditetradecanoyl-sn-glycerol 3-phosphate [periplasm]
   Genes: msbA [b0914]

209. Phosphatidate transport via ABC system (n-C14:1, periplasm)
   ATP [cytosol] + H2O [cytosol] + 1,2-ditetradec-7-enoyl-sn-glycerol 3-phosphate [cytosol] -> ADP [cytosol] + H+ [cytosol] + Phosphate [cytosol] + 1,2-ditetradec-7-enoyl-sn-glycerol 3-phosphate [periplasm]
   Genes: msbA [b0914]

210. Phosphatidate transport via ABC system (n-C16:0, periplasm)
   ATP [cytosol] + H2O [cytosol] + 1,2-dihexadecanoyl-sn-glycerol 3-phosphate [cytosol] -> ADP [cytosol] + H+ [cytosol] + Phosphate [cytosol] + 1,2-dihexadecanoyl-sn-glycerol 3-phosphate [periplasm]
   Genes: msbA [b0914]

211. Phosphatidate transport via ABC system (n-C16:1, periplasm)
   ATP [cytosol] + H2O [cytosol] + 1,2-dihexadec-9-enoyl-sn-glycerol 3-phosphate [cytosol] -> ADP [cytosol] + H+ [cytosol] + Phosphate [cytosol] + 1,2-dihexadec-9-enoyl-sn-glycerol 3-phosphate [periplasm]
   Genes: msbA [b0914]

212. Phosphatidate transport via ABC system (n-C18:0, periplasm)
   ATP [cytosol] + H2O [cytosol] + 1,2-dioctadecanoyl-sn-glycerol 3-phosphate [cytosol] -> ADP [cytosol] + H+ [cytosol] + Phosphate [cytosol] + 1,2-dioctadecanoyl-sn-glycerol 3-phosphate [periplasm]
   Genes: msbA [b0914]

213. Phosphatidate transport via ABC system (n-C18:1, periplasm)
   ATP [cytosol] + H2O [cytosol] + 1,2-dioctadec-11-enoyl-sn-glycerol 3-phosphate [cytosol] -> ADP [cytosol] + H+ [cytosol] + Phosphate [cytosol] + 1,2-dioctadec-11-enoyl-sn-glycerol 3-phosphate [periplasm]
   Genes: msbA [b0914]

214. Phenylacetaldehyde reversible transport via proton symport (periplasm)
   H+ [periplasm] + Phenylacetaldehyde [periplasm] <-> H+ [cytosol] + Phenylacetaldehyde [cytosol]

215. Phosphatidylethanolamine transport via ABC system (n-C12:0, periplasm)
   ATP [cytosol] + H2O [cytosol] + Phosphatidylethanolamine (didodecanoyl, n-C12:0) [cytosol] -> ADP [cytosol] + H+ [cytosol] + Phosphate [cytosol] + Phosphatidylethanolamine (didodecanoyl, n-C12:0) [periplasm]
   Genes: msbA [b0914]

216. Phosphatidylethanolamine transport via ABC system (n-C14:0, periplasm)
   ATP [cytosol] + H2O [cytosol] + Phosphatidylethanolamine (ditetradecanoyl, n-C14:0) [cytosol] -> ADP [cytosol] + H+ [cytosol] + Phosphate [cytosol] + Phosphatidylethanolamine (ditetradecanoyl, n-C14:0) [periplasm]
   Genes: msbA [b0914]

217. Phosphatidylethanolamine transport via ABC system (n-C14:1, periplasm)
   ATP [cytosol] + H2O [cytosol] + Phosphatidylethanolamine (ditetradec-7-enoyl, n-C14:1) [cytosol] -> ADP [cytosol] + H+ [cytosol] + Phosphate [cytosol] + Phosphatidylethanolamine (ditetradec-7-enoyl, n-C14:1) [periplasm]
   Genes: msbA [b0914]

218. Phosphatidylethanolamine transport via ABC system (n-C16:0, periplasm)
   ATP [cytosol] + H2O [cytosol] + Phosphatidylethanolamine (dihexadecanoyl, n-C16:0) [cytosol] -> ADP [cytosol] + H+ [cytosol] + Phosphate [cytosol] + Phosphatidylethanolamine (dihexadecanoyl, n-C16:0) [periplasm]
   Genes: msbA [b0914]

219. Phosphatidylethanolamine transport via ABC system (n-C16:1, periplasm)
   ATP [cytosol] + H2O [cytosol] + Phosphatidylethanolamine (dihexadec-9enoyl, n-C16:1) [cytosol] -> ADP [cytosol] + H+ [cytosol] + Phosphate [cytosol] + Phosphatidylethanolamine (dihexadec-9enoyl, n-C16:1) [periplasm]
   Genes: msbA [b0914]

220. Phosphatidylethanolamine transport via ABC system (n-C18:0, periplasm)
   ATP [cytosol] + H2O [cytosol] + Phosphatidylethanolamine (dioctadecanoyl, n-C18:0) [cytosol] -> ADP [cytosol] + H+ [cytosol] + Phosphate [cytosol] + Phosphatidylethanolamine (dioctadecanoyl, n-C18:0) [periplasm]
   Genes: msbA [b0914]

221. Phosphatidylethanolamine transport via ABC system (n-C18:1, periplasm)
   ATP [cytosol] + H2O [cytosol] + Phosphatidylethanolamine (dioctadec-11-enoyl, n-C18:1) [cytosol] -> ADP [cytosol] + H+ [cytosol] + Phosphate [cytosol] + Phosphatidylethanolamine (dioctadec-11-enoyl, n-C18:1) [periplasm]
   Genes: msbA [b0914]

222. Phosphatidylglycerol transport via ABC system (n-C12:0, periplasm)
   ATP [cytosol] + H2O [cytosol] + Phosphatidylglycerol (didodecanoyl, n-C12:0) [cytosol] -> ADP [cytosol] + H+ [cytosol] + Phosphate [cytosol] + Phosphatidylglycerol (didodecanoyl, n-C12:0) [periplasm]
   Genes: msbA [b0914]

223. Phosphatidylglycerol transport via ABC system (n-C14:0, periplasm)
   ATP [cytosol] + H2O [cytosol] + Phosphatidylglycerol (ditetradecanoyl, n-C14:0) [cytosol] -> ADP [cytosol] + H+ [cytosol] + Phosphate [cytosol] + Phosphatidylglycerol (ditetradecanoyl, n-C14:0) [periplasm]
   Genes: msbA [b0914]

224. Phosphatidylglycerol transport via ABC system (n-C14:1, periplasm)
   ATP [cytosol] + H2O [cytosol] + Phosphatidylglycerol (ditetradec-7-enoyl, n-C14:1) [cytosol] -> ADP [cytosol] + H+ [cytosol] + Phosphate [cytosol] + Phosphatidylglycerol (ditetradec-7-enoyl, n-C14:1) [periplasm]
   Genes: msbA [b0914]

225. Phosphatidylglycerol transport via ABC system (n-C16:0, periplasm)
   ATP [cytosol] + H2O [cytosol] + Phosphatidylglycerol (dihexadecanoyl, n-C16:0) [cytosol] -> ADP [cytosol] + H+ [cytosol] + Phosphate [cytosol] + Phosphatidylglycerol (dihexadecanoyl, n-C16:0) [periplasm]
   Genes: msbA [b0914]

226. Phosphatidylglycerol transport via ABC system (n-C16:1, periplasm)
   ATP [cytosol] + H2O [cytosol] + Phosphatidylglycerol (dihexadec-9-enoyl, n-C16:1) [cytosol] -> ADP [cytosol] + H+ [cytosol] + Phosphate [cytosol] + Phosphatidylglycerol (dihexadec-9-enoyl, n-C16:1) [periplasm]
   Genes: msbA [b0914]

227. Phosphatidylglycerol transport via ABC system (n-C18:0, periplasm)
   ATP [cytosol] + H2O [cytosol] + Phosphatidylglycerol (dioctadecanoyl, n-C18:0) [cytosol] -> ADP [cytosol] + H+ [cytosol] + Phosphate [cytosol] + Phosphatidylglycerol (dioctadecanoyl, n-C18:0) [periplasm]
   Genes: msbA [b0914]

228. Phosphatidylglycerol transport via ABC system (n-C18:1, periplasm)
   ATP [cytosol] + H2O [cytosol] + Phosphatidylglycerol (dioctadec-11-enoyl, n-C18:1) [cytosol] -> ADP [cytosol] + H+ [cytosol] + Phosphate [cytosol] + Phosphatidylglycerol (dioctadec-11-enoyl, n-C18:1) [periplasm]
   Genes: msbA [b0914]

229. Phosphatidylglycerophosphate transport via ABC system (n-C12:0, periplasm)
   ATP [cytosol] + H2O [cytosol] + Phosphatidylglycerophosphate (didodecanoyl, n-C12:0) [cytosol] -> ADP [cytosol] + H+ [cytosol] + Phosphate [cytosol] + Phosphatidylglycerophosphate (didodecanoyl, n-C12:0) [periplasm]
   Genes: msbA [b0914]

230. Phosphatidylglycerophosphate transport via ABC system (n-C14:0, periplasm)
   ATP [cytosol] + H2O [cytosol] + Phosphatidylglycerophosphate (ditetradecanoyl, n-C14:0) [cytosol] -> ADP [cytosol] + H+ [cytosol] + Phosphate [cytosol] + Phosphatidylglycerophosphate (ditetradecanoyl, n-C14:0) [periplasm]
   Genes: msbA [b0914]

231. Phosphatidylglycerophosphate transport via ABC system (n-C14:1, periplasm)
   ATP [cytosol] + H2O [cytosol] + Phosphatidylglycerophosphate (ditetradec-7-enoyl, n-C14:1) [cytosol] -> ADP [cytosol] + H+ [cytosol] + Phosphate [cytosol] + Phosphatidylglycerophosphate (ditetradec-7-enoyl, n-C14:1) [periplasm]
   Genes: msbA [b0914]

232. Phosphatidylglycerophosphate transport via ABC system (n-C16:0, periplasm)
   ATP [cytosol] + H2O [cytosol] + Phosphatidylglycerophosphate (dihexadecanoyl, n-C16:0) [cytosol] -> ADP [cytosol] + H+ [cytosol] + Phosphate [cytosol] + Phosphatidylglycerophosphate (dihexadecanoyl, n-C16:0) [periplasm]
   Genes: msbA [b0914]

233. Phosphatidylglycerophosphate transport via ABC system (n-C16:1, periplasm)
   ATP [cytosol] + H2O [cytosol] + Phosphatidylglycerophosphate (dihexadec-9-enoyl, n-C16:1) [cytosol] -> ADP [cytosol] + H+ [cytosol] + Phosphate [cytosol] + Phosphatidylglycerophosphate (dihexadec-9-enoyl, n-C16:1) [periplasm]
   Genes: msbA [b0914]

234. Phosphatidylglycerophosphate transport via ABC system (n-C18:0, periplasm)
   ATP [cytosol] + H2O [cytosol] + Phosphatidylglycerophosphate (dioctadecanoyl, n-C18:0) [cytosol] -> ADP [cytosol] + H+ [cytosol] + Phosphate [cytosol] + Phosphatidylglycerophosphate (dioctadecanoyl, n-C18:0) [periplasm]
   Genes: msbA [b0914]

235. Phosphatidylglycerophosphate transport via ABC system (n-C18:1, periplasm)
   ATP [cytosol] + H2O [cytosol] + Phosphatidylglycerophosphate (dioctadec-11-enoyl, n-C18:1) [cytosol] -> ADP [cytosol] + H+ [cytosol] + Phosphate [cytosol] + Phosphatidylglycerophosphate (dioctadec-11-enoyl, n-C18:1) [periplasm]
   Genes: msbA [b0914]

236. Protoheme transport via ABC system (periplasm), EC 3.6.3.41
   ATP [cytosol] + H2O [cytosol] + Protoheme [cytosol] -> ADP [cytosol] + H+ [cytosol] + Phosphate [cytosol] + Protoheme [periplasm]
   Genes: ccmA [b2201] and ccmB [b2200] and ccmC [b2199] and ccmD [b2198] and ccmE [b2197]

237. L-phenylalanine reversible transport via proton symport (periplasm)
   H+ [periplasm] + L-Phenylalanine [periplasm] <-> H+ [cytosol] + L-Phenylalanine [cytosol]
   Genes: yddG [b1473] or aroP [b0112] or pheP [b0576]

238. Pantothenate sodium symporter (periplasm)
   Sodium [periplasm] + (R)-Pantothenate [periplasm] -> Sodium [cytosol] + (R)-Pantothenate [cytosol]
   Genes: panF [b3258]

239. Propanal transport via channel (periplasm)
   Propanal [cytosol] <-> Propanal [periplasm]

240. Na+/Propionate symporter (periplasm)
   Sodium [periplasm] + Propionate (n-C3:0) [periplasm] -> Sodium [cytosol] + Propionate (n-C3:0) [cytosol]
   Genes: putP [b1015]

241. 3-phenylpropionate transport via proton symport, reversible (periplasm)
   H+ [periplasm] + Phenylpropanoate [periplasm] <-> H+ [cytosol] + Phenylpropanoate [cytosol]
   Genes: hcaT [b2536]

242. L-Prolinylglycine (Pro-Gly) transport via ABC system (periplasm)
   ATP [cytosol] + H2O [cytosol] + L-Prolinylglycine [periplasm] -> ADP [cytosol] + H+ [cytosol] + Phosphate [cytosol] + L-Prolinylglycine [cytosol]
   Genes: dppA [b3544] and dppB [b3543] and dppC [b3542] and dppD [b3541] and dppF [b3540]

243. L-proline transport via ABC system (periplasm)
   ATP [cytosol] + H2O [cytosol] + L-Proline [periplasm] -> ADP [cytosol] + H+ [cytosol] + Phosphate [cytosol] + L-Proline [cytosol]
   Genes: proV [b2677] and proW [b2678] and proX [b2679]

244. L-proline reversible transport via proton symport (periplasm)
   H+ [periplasm] + L-Proline [periplasm] <-> H+ [cytosol] + L-Proline [cytosol]
   Genes: proP [b4111]

245. Na+/Proline-L symporter (periplasm)
   Sodium [periplasm] + L-Proline [periplasm] -> Sodium [cytosol] + L-Proline [cytosol]
   Genes: putP [b1015]

246. Psicoselysine transport via proton symport (periplasm)
   H+ [periplasm] + Psicoselysine [periplasm] -> H+ [cytosol] + Psicoselysine [cytosol]
   Genes: frlA [b3370]

247. Putrescine transport via ABC system (periplasm), EC 3.6.3.31
   ATP [cytosol] + H2O [cytosol] + Putrescine [periplasm] -> ADP [cytosol] + H+ [cytosol] + Phosphate [cytosol] + Putrescine [cytosol]
   Genes: (potF [b0854] and potG [b0855] and potH [b0856] and potI [b0857]) or (potA [b1126] and potB [b1125] and potC [b1124] and potD [b1123]) or (ydcS [b1440] and ydcT [b1441] and ydcU [b1442] and ydcV [b1443])

248. Putrescine/ornithine antiporter (periplasm)
   Ornithine [cytosol] + Putrescine [periplasm] <-> Putrescine [cytosol] + Ornithine [periplasm]
   Genes: potE [b0692]

249. Arginine/ornithine antiporter (periplasm)
   Ornithine [cytosol] + L-Arginine [periplasm] <-> L-Arginine [cytosol] + Ornithine [periplasm]
   Genes: ydgI [b1605]

250. Arginine/agmatine antiport (periplasm)
   Agmatine [cytosol] + L-Arginine [periplasm] <-> L-Arginine [cytosol] + Agmatine [periplasm]
   Genes: adiC [b4115]

251. L-arginine transport out via proton antiport (cytoplasm to periplasm)
   L-Arginine [cytosol] + H+ [periplasm] -> H+ [cytosol] + L-Arginine [periplasm]
   Genes: argO [b2923]

252. L-arginine transport via ABC system (periplasm), EC 3.6.3.21
   ATP [cytosol] + H2O [cytosol] + L-Arginine [periplasm] -> ADP [cytosol] + L-Arginine [cytosol] + H+ [cytosol] + Phosphate [cytosol]
   Genes: (argT [b2310] and hisM [b2307] and hisP [b2306] and hisQ [b2308]) or (artI [b0863] and artJ [b0860] and artM [b0861] and artP [b0864] and artQ [b0862])

253. Ornithine transport via ABC system (periplasm), EC 3.6.3.21
   ATP [cytosol] + H2O [cytosol] + Ornithine [periplasm] -> ADP [cytosol] + H+ [cytosol] + Ornithine [cytosol] + Phosphate [cytosol]
   Genes: argT [b2310] and hisM [b2307] and hisP [b2306] and hisQ [b2308]

254. Putrescine transport in via proton symport
   H+ [periplasm] + Putrescine [periplasm] -> H+ [cytosol] + Putrescine [cytosol]
   Genes: puuP [b1296] or potE [b0692]

255. Pyridoxamine import
   Pyridoxamine [periplasm] -> Pyridoxamine [cytosol]

256. Pyridoxine import
   Pyridoxine [periplasm] -> Pyridoxine [cytosol]

257. Pyridoxal import
   Pyridoxal [periplasm] -> Pyridoxal [cytosol]

258. Quinate transport (periplasm)
   Quinate [periplasm] <-> Quinate [cytosol]

259. D-ribose transport via ABC system (periplasm), EC 3.6.3.17
   ATP [cytosol] + H2O [cytosol] + D-Ribose [periplasm] -> ADP [cytosol] + H+ [cytosol] + Phosphate [cytosol] + D-Ribose [cytosol]
   Genes: (yjfF [b4231] and ytfQ [b4227] and ytfR [b4485] and ytfT [b4230]) or (rbsA [b3749] and rbsB [b3751] and rbsC [b3750] and rbsD [b3748]) or (alsA [b4087] and alsB [b4088] and alsC [b4086])

260. L-rhamnose transport via proton symport (periplasm)
   H+ [periplasm] + L-Rhamnose [periplasm] -> H+ [cytosol] + L-Rhamnose [cytosol]
   Genes: rhaT [b3907]

261. D-sorbitol transport via PEP:Pyr PTS (periplasm)
   Phosphoenolpyruvate [cytosol] + D-Sorbitol [periplasm] -> Pyruvate [cytosol] + D-Sorbitol 6-phosphate [cytosol]
   Genes: ptsH [b2415] and ptsI [b2416] and srlA [b2702] and srlB [b2704] and srlE [b2703]

262. L-serine reversible transport via proton symport (periplasm)
   H+ [periplasm] + L-Serine [periplasm] <-> H+ [cytosol] + L-Serine [cytosol]
   Genes: sdaC [b2796] or tdcC [b3116]

263. L-serine via sodium symport (periplasm)
   Sodium [periplasm] + L-Serine [periplasm] -> Sodium [cytosol] + L-Serine [cytosol]
   Genes: sstT [b3089]

264. Shikimate transport in via proton symport (periplasm)
   H+ [periplasm] + Shikimate [periplasm] -> H+ [cytosol] + Shikimate [cytosol]
   Genes: shiA [b1981]

265. Sucrose transport via PEP:Pyr  (periplasm)
   Phosphoenolpyruvate [cytosol] + Sucrose [periplasm] -> Pyruvate [cytosol] + Sucrose 6-phosphate [cytosol]
   Genes: crr [b2417] and murP [b2429] and ptsH [b2415] and ptsI [b2416]

266. Sulfoacetate transport via ABC system (periplasm)
   ATP [cytosol] + H2O [cytosol] + Sulfoacetate [periplasm] -> ADP [cytosol] + H+ [cytosol] + Phosphate [cytosol] + Sulfoacetate [cytosol]
   Genes: ssuA [b0936] and ssuB [b0933] and ssuC [b0934]

267. D-tartrate transport via proton symport (3 H) (periplasm)
   3 H+ [periplasm] + D-tartrate [periplasm] -> 3 H+ [cytosol] + D-tartrate [cytosol]
   Genes: dcuB [b4123]

268. Taurine transport via ABC system (periplasm), EC 3.6.3.36
   ATP [cytosol] + H2O [cytosol] + Taurine [periplasm] -> ADP [cytosol] + H+ [cytosol] + Phosphate [cytosol] + Taurine [cytosol]
   Genes: tauA [b0365] and tauB [b0366] and tauC [b0367]

269. Thiol:disulfide reductase (DsbC)
   Fused thiol:disulfide interchange protein (reduced) [cytosol] + Protein disulfide isomerase II (oxidized) [periplasm] -> Fused thiol:disulfide interchange protein (oxidized) [cytosol] + Protein disulfide isomerase II (reduced) [periplasm]
   Genes: dsbC [b2893] and dsbD [b4136]

270. Thiol:disulfide reductase (DsbG)
   Fused thiol:disulfide interchange protein (reduced) [cytosol] + Periplasmic disulfide isomerase/thiol-disulphide oxidase (oxidized) [periplasm] -> Fused thiol:disulfide interchange protein (oxidized) [cytosol] + Periplasmic disulfide isomerase/thiol-disulphide oxidase (reduced) [periplasm]
   Genes: dsbD [b4136] and dsbG [b0604]

271. Thymidine transport in via proton symport (periplasm)
   H+ [periplasm] + Thymidine [periplasm] -> H+ [cytosol] + Thymidine [cytosol]
   Genes: nupC [b2393] or nupG [b2964]

272. Thymidine transport in via proton symport (periplasm)
   H+ [periplasm] + Thymidine [periplasm] <-> H+ [cytosol] + Thymidine [cytosol]
   Genes: xapB [b2406]

273. Thiamine transport via ABC system (periplasm)
   ATP [cytosol] + H2O [cytosol] + Thiamin [periplasm] -> ADP [cytosol] + H+ [cytosol] + Phosphate [cytosol] + Thiamin [cytosol]
   Genes: thiB [b0068] and thiP [b0067] and thiQ [b0066]

274. Thymine transport out via proton antiport (periplasm)
   Thymine [cytosol] + H+ [periplasm] -> H+ [cytosol] + Thymine [periplasm]

275. Trehalose transport via PEP:Pyr PTS (periplasm), EC 2.7.1.69
   Phosphoenolpyruvate [cytosol] + Trehalose [periplasm] -> Pyruvate [cytosol] + Alpha,alpha'-Trehalose 6-phosphate [cytosol]
   Genes: crr [b2417] and ptsH [b2415] and ptsI [b2416] and treB [b4240]

276. L-tryptophan reversible transport via proton symport (periplasm)
   H+ [periplasm] + L-Tryptophan [periplasm] <-> H+ [cytosol] + L-Tryptophan [cytosol]
   Genes: mtr [b3161] or tnaB [b3709] or yddG [b1473] or aroP [b0112]

277. L-tyrosine reversible transport via proton symport (periplasm)
   H+ [periplasm] + L-Tyrosine [periplasm] <-> H+ [cytosol] + L-Tyrosine [cytosol]
   Genes: yddG [b1473] or tyrP [b1907] or aroP [b0112] or pheP [b0576]

278. Uracil transport in via proton symport (periplasm)
   H+ [periplasm] + Uracil [periplasm] -> H+ [cytosol] + Uracil [cytosol]
   Genes: uraA [b2497]

279. Uracil transport in via proton symport (periplasm)
   H+ [periplasm] + Uracil [periplasm] <-> H+ [cytosol] + Uracil [cytosol]
   Genes: rutG [b1006]

280. Urea transport via facilitate diffusion (periplasm)
   Urea [periplasm] <-> Urea [cytosol]
   Genes: glpF [b3927]

281. Uridine transport in via proton symport (periplasm)
   H+ [periplasm] + Uridine [periplasm] -> H+ [cytosol] + Uridine [cytosol]
   Genes: nupC [b2393] or nupG [b2964]

282. Uridine transport in via proton symport (periplasm)
   H+ [periplasm] + Uridine [periplasm] <-> H+ [cytosol] + Uridine [cytosol]
   Genes: xapB [b2406]

283. L-valine transport via ABC system (periplasm)
   ATP [cytosol] + H2O [cytosol] + L-Valine [periplasm] -> ADP [cytosol] + H+ [cytosol] + Phosphate [cytosol] + L-Valine [cytosol]
   Genes: livF [b3454] and livG [b3455] and livH [b3457] and livJ [b3460] and livM [b3456]

284. L-valine reversible transport via proton symport (periplasm)
   H+ [periplasm] + L-Valine [periplasm] <-> H+ [cytosol] + L-Valine [cytosol]
   Genes: brnQ [b0401] or (ygaH [b2683] and ygaZ [b2682])

285. Xanthine transport in via proton symport (periplasm)
   H+ [periplasm] + Xanthine [periplasm] -> H+ [cytosol] + Xanthine [cytosol]
   Genes: xanP [b3654] or xanQ [b2882]

286. Xanthine reversible transport (periplasm)
   Xanthine [periplasm] <-> Xanthine [cytosol]

287. Xanthosine transport via proton symport (periplasm)
   H+ [periplasm] + Xanthosine [periplasm] <-> H+ [cytosol] + Xanthosine [cytosol]
   Genes: xapB [b2406]

288. L-xylulose transport in via proton symport (periplasm)
   H+ [periplasm] + L-Xylulose [periplasm] -> H+ [cytosol] + L-Xylulose [cytosol]
   Genes: yiaM [b3577] and yiaN [b3578] and yiaO [b3579]

289. D-xylose transport via ABC system (periplasm)
   ATP [cytosol] + H2O [cytosol] + D-Xylose [periplasm] -> ADP [cytosol] + H+ [cytosol] + Phosphate [cytosol] + D-Xylose [cytosol]
   Genes: xylF [b3566] and xylG [b3567] and xylH [b3568]

290. D-xylose transport in via proton symport (periplasm)
   H+ [periplasm] + D-Xylose [periplasm] -> H+ [cytosol] + D-Xylose [cytosol]
   Genes: xylE [b4031]

291. L-arabinose transport via ABC system (periplasm), EC 3.6.3.17
   ATP [cytosol] + H2O [cytosol] + L-Arabinose [periplasm] -> ADP [cytosol] + L-Arabinose [cytosol] + H+ [cytosol] + Phosphate [cytosol]
   Genes: araF [b1901] and araG [b1900] and araH [b4460]

292. L-arabinose transport via proton symport (periplasm)
   L-Arabinose [periplasm] + H+ [periplasm] <-> L-Arabinose [cytosol] + H+ [cytosol]
   Genes: araE [b2841]

293. L-arabinose transport via proton antiport (periplasm)
   L-Arabinose [cytosol] + H+ [periplasm] -> H+ [cytosol] + L-Arabinose [periplasm]
   Genes: ydeA [b1528]

294. Lysine/Cadaverine antiporter (periplasm)
   1,5-Diaminopentane [cytosol] + H+ [periplasm] + L-Lysine [periplasm] -> H+ [cytosol] + L-Lysine [cytosol] + 1,5-Diaminopentane [periplasm]
   Genes: cadB [b4132]

295. L-lysine transport out via proton antiport (cytoplasm to periplasm)
   L-Lysine [cytosol] + H+ [periplasm] -> H+ [cytosol] + L-Lysine [periplasm]
   Genes: argO [b2923]

296. L-lysine transport via ABC system (periplasm), EC 3.6.3.21
   ATP [cytosol] + H2O [cytosol] + L-Lysine [periplasm] -> ADP [cytosol] + H+ [cytosol] + L-Lysine [cytosol] + Phosphate [cytosol]
   Genes: argT [b2310] and hisM [b2307] and hisP [b2306] and hisQ [b2308]

297. L-lysine transport in via proton symport (periplasm)
   H+ [periplasm] + L-Lysine [periplasm] -> H+ [cytosol] + L-Lysine [cytosol]
   Genes: lysP [b2156]

298. Citrate transport out via proton antiport (periplasm)
   Citrate [cytosol] + H+ [periplasm] -> H+ [cytosol] + Citrate [periplasm]

299. Citrate transport via succinate antiport (periplasm)
   Succinate [cytosol] + Citrate [periplasm] -> Citrate [cytosol] + Succinate [periplasm]
   Genes: citT [b0612]

300. Succinate transport via proton symport (2 H) (periplasm)
   2 H+ [periplasm] + Succinate [periplasm] -> 2 H+ [cytosol] + Succinate [cytosol]
   Genes: dctA [b3528]

301. Succinate:aspartate antiporter (periplasm)
   Succinate [cytosol] + L-Aspartate [periplasm] -> L-Aspartate [cytosol] + Succinate [periplasm]
   Genes: dcuA [b4138] or dcuB [b4123] or dcuC [b0621] Closed in the default model.

302. Succintate transport via proton symport (3 H) (periplasm)
   3 H+ [periplasm] + Succinate [periplasm] -> 3 H+ [cytosol] + Succinate [cytosol]
   Genes: dcuB [b4123] or dcuA [b4138]

303. Succinate transport out via proton antiport (periplasm)
   Succinate [cytosol] + H+ [periplasm] -> H+ [cytosol] + Succinate [periplasm]

304. Tartrate/succinate antiporter (periplasm)
   Succinate [cytosol] + L-tartrate [periplasm] <-> L-tartrate [cytosol] + Succinate [periplasm]
   Genes: ttdT [b3063]

305. Succinate:fumarate antiporter (periplasm)
   Succinate [cytosol] + Fumarate [periplasm] -> Fumarate [cytosol] + Succinate [periplasm]
   Genes: dcuB [b4123] or dcuC [b0621] or dcuA [b4138] Closed in the default model.

306. Succinate:malate antiporter (periplasm)
   Succinate [cytosol] + L-Malate [periplasm] -> L-Malate [cytosol] + Succinate [periplasm]
   Genes: dcuA [b4138] or dcuB [b4123] or dcuC [b0621] Closed in the default model.

307. L-malate transport out via proton antiport (periplasm)
   L-Malate [cytosol] + H+ [periplasm] -> H+ [cytosol] + L-Malate [periplasm]

308. Malate transport via proton symport (2 H) (periplasm)
   2 H+ [periplasm] + L-Malate [periplasm] -> 2 H+ [cytosol] + L-Malate [cytosol]
   Genes: dctA [b3528]

309. Malate transport via proton symport (3 H) (periplasm)
   3 H+ [periplasm] + L-Malate [periplasm] -> 3 H+ [cytosol] + L-Malate [cytosol]
   Genes: dcuB [b4123] or dcuA [b4138]

310. Succinate:D-tartrate antiporter (periplasm)
   Succinate [cytosol] + D-tartrate [periplasm] -> D-tartrate [cytosol] + Succinate [periplasm]
   Genes: dcuB [b4123] Closed in the default model.

311. D-carnitine transport via ABC system (periplasm)
   ATP [cytosol] + H2O [cytosol] + D-Carnitine [periplasm] -> ADP [cytosol] + D-Carnitine [cytosol] + H+ [cytosol] + Phosphate [cytosol]
   Genes: proV [b2677] and proW [b2678] and proX [b2679]

312. D-carnitine outward transport (H+ antiport)
   D-Carnitine [periplasm] + H+ [periplasm] <-> D-Carnitine [cytosol] + H+ [cytosol]
   Genes: proP [b4111]

313. L-carnitine/D-carnitine antiporter (periplasm)
   D-Carnitine [cytosol] + L-Carnitine [periplasm] -> L-Carnitine [cytosol] + D-Carnitine [periplasm]
   Genes: caiT [b0040]

314. L-cysteine export via ABC system (cytoplasm to periplasm), EC 3.6.3.21
   ATP [cytosol] + L-Cysteine [cytosol] + H2O [cytosol] -> ADP [cytosol] + H+ [cytosol] + Phosphate [cytosol] + L-Cysteine [periplasm]
   Genes: cydC [b0886] and cydD [b0887]

315. L-cysteine uptake via ABC system (periplasm), EC 3.6.3.21
   ATP [cytosol] + H2O [cytosol] + L-Cysteine [periplasm] -> ADP [cytosol] + L-Cysteine [cytosol] + H+ [cytosol] + Phosphate [cytosol]

316. L-cysteine export via facilitated transport
   L-Cysteine [cytosol] -> L-Cysteine [periplasm]
   Genes: eamB [b2578] or eamA [b1533]

317. Formate transport via proton symport (uptake only, periplasm)
   Formate [periplasm] + H+ [periplasm] -> Formate [cytosol] + H+ [cytosol]
   Genes: focA [b0904] or focB [b2492]

318. Formate transport via diffusion (cytoplasm to periplasm)
   Formate [cytosol] -> Formate [periplasm]
   Genes: focA [b0904] or focB [b2492]

319. Glutathione export via ABC system (cytoplasm to periplasm)
   ATP [cytosol] + Reduced glutathione [cytosol] + H2O [cytosol] -> ADP [cytosol] + H+ [cytosol] + Phosphate [cytosol] + Reduced glutathione [periplasm]
   Genes: cydC [b0886] and cydD [b0887]

320. Reduced glutathione via ABC system (periplasm)
   ATP [cytosol] + H2O [cytosol] + Reduced glutathione [periplasm] -> ADP [cytosol] + Reduced glutathione [cytosol] + H+ [cytosol] + Phosphate [cytosol]
   Genes: gsiA [b0829] and gsiB [b0830] and gsiC [b0831] and gsiD [b0832]

321. Indole transport via proton symport, irreversible (periplasm)
   H+ [cytosol] + Indole [cytosol] -> H+ [periplasm] + Indole [periplasm]
   Genes: (acrE [b3265] and acrF [b3266]) and tolC [b3035]

322. Indole transport via proton symport, reversible (periplasm)
   H+ [periplasm] + Indole [periplasm] <-> H+ [cytosol] + Indole [cytosol]
   Genes: mtr [b3161]

323. Lactose transport via proton aniport (periplasm)
   Lactose [cytosol] + H+ [periplasm] -> H+ [cytosol] + Lactose [periplasm]
   Genes: setB [b2170] or setA [b0070] or ydeA [b1528]

324. Lactose transport via proton symport (periplasm)
   H+ [periplasm] + Lactose [periplasm] <-> H+ [cytosol] + Lactose [cytosol]
   Genes: lacY [b0343]

325. Melibiose transport in via symport (periplasm)
   H+ [periplasm] + Melibiose [periplasm] -> H+ [cytosol] + Melibiose [cytosol]
   Genes: melB [b4120]

326. Melibiose transport in via antiport (periplasm)
   Melibiose [cytosol] + H+ [periplasm] -> H+ [cytosol] + Melibiose [periplasm]
   Genes: ydeA [b1528]

327. Spermidine transport via ABC system (periplasm), EC 3.6.3.31
   ATP [cytosol] + H2O [cytosol] + Spermidine [periplasm] -> ADP [cytosol] + H+ [cytosol] + Phosphate [cytosol] + Spermidine [cytosol]
   Genes: (potA [b1126] and potB [b1125] and potC [b1124] and potD [b1123]) or (ydcS [b1440] and ydcT [b1441] and ydcU [b1442] and ydcV [b1443])

328. Spermidine transport out via proton antiport (periplasm)
   Spermidine [cytosol] + H+ [periplasm] -> H+ [cytosol] + Spermidine [periplasm]
   Genes: mdtI [b1599] and mdtJ [b1600]

329. L-threonine transport via ABC system (periplasm)
   ATP [cytosol] + H2O [cytosol] + L-Threonine [periplasm] -> ADP [cytosol] + H+ [cytosol] + Phosphate [cytosol] + L-Threonine [cytosol]
   Genes: livF [b3454] and livG [b3455] and livH [b3457] and livJ [b3460] and livM [b3456]

330. L-threonine efflux transport via proton antiport (periplasm)
   L-Threonine [cytosol] + H+ [periplasm] -> H+ [cytosol] + L-Threonine [periplasm]
   Genes: rhtA [b0813] or rhtC [b3823]

331. L-threonine reversible transport via proton symport (periplasm)
   H+ [periplasm] + L-Threonine [periplasm] <-> H+ [cytosol] + L-Threonine [cytosol]
   Genes: tdcC [b3116]

332. L-threonine  via sodium symport (periplasm)
   Sodium [periplasm] + L-Threonine [periplasm] -> Sodium [cytosol] + L-Threonine [cytosol]
   Genes: sstT [b3089]